883081.3 (emmamglass/ProbioticsAndWomensHealth): Thiamine metabolism
Organism: Alloiococcus otitis ATCC 51267
8 reactions and 9 genes.
The model file names no subsystems; reactions are grouped by the subsystem or pathway that their identifiers have in BiGG, VMH, KEGG or MetaCyc, so a group may be only a fragment of its pathway.
Gene identifiers with a prefix, such as oih:OB0641, appear to be sequence matches in KEGG and can belong to other species.

1. Thiamin Hydrolase (rxn32104_c), EC 3.5.99.2
   Toxopyrimidine + 4-Methyl-5--2-hydroxyethyl-thiazole → H2O + Thiamin  (cytosol)
   Genes: oih:OB0641

2. Thiamine Pyrophosphokinase (rxn32226_c), EC 2.7.6.2
   Thiamin + ATP ⇌ TPP + AMP + H+  (cytosol)
   Genes: dpm:FNV33_03625

3. Thiamin Diphosphate Phosphohydrolase (rxn31790_c), EC 3.6.1.15
   H2O + TPP ⇌ Phosphate + H+ + Thiamine phosphate  (cytosol)
   Genes: aid:CTZ23_12745 or dpm:FNV33_03615 or psuu:Psuf_007680

4. Rxnqt-4191.D (rxn33098_c), EC 3.1.3.-, 3.1.3.100, 3.1.3.2
   Thiamine phosphate + H2O → Phosphate + H+ + Thiamin  (cytosol)
   Genes: aid:CTZ23_12745 or dpm:FNV33_03615 or psuu:Psuf_007680

5. Tmp-Ppase (rxn29006_c), EC 2.5.1.3
   4-Methyl-5--2-phosphoethyl-thiazole + H+ + 4-Amino-2-methyl-5-diphosphomethylpyrimidine ⇌ PPi + Thiamine phosphate  (cytosol)
   Genes: hsd:SD1D_1348

6. Hydroxymethylpyrimidine Kinase (Phosphorylating) (rxn28046_c), EC 2.7.1.49
   ATP + Toxopyrimidine ⇌ ADP + H+ + 4-Amino-5-phosphomethyl-2-methylpyrimidine  (cytosol)
   Genes: mhg:MHY_05270

7. Hydroxymethylpyrimidine Phosphokinase (rxn28109_c), EC 2.7.4.7
   4-Amino-5-phosphomethyl-2-methylpyrimidine + ATP ⇌ 4-Amino-2-methyl-5-diphosphomethylpyrimidine + ADP  (cytosol)
   Genes: mhg:MHY_05270

8. Hydroxyethylthiazole Kinase (rxn31983_c), EC 2.7.1.50
   ATP + 4-Methyl-5--2-hydroxyethyl-thiazole ⇌ ADP + H+ + 4-Methyl-5--2-phosphoethyl-thiazole  (cytosol)
   Genes: dpm:FNV33_05115 or aeq:AEQU_0406

Genes: dpm:FNV33_03625, aid:CTZ23_12745, dpm:FNV33_03615, psuu:Psuf_007680, oih:OB0641, mhg:MHY_05270, hsd:SD1D_1348, dpm:FNV33_05115, aeq:AEQU_0406